Nitrotoluene degradation in an organism or community that the file does not name
Subsystem of caujManual5a (davinsaviro/21soilGEMs), a genome-scale metabolic model of an organism or community that the file does not name. It holds 4 reactions and 3 genes.

1. rxn07804 (R08014), EC 1.-.-.-
   2 NADPH + 2 H+ + Trinitrotoluene <=> H2O + 2 NADP+ + 4-Hydroxylamino-2,6-dinitrotoluene  (cytoplasm)
   Genes: Cau_ji_chr_2701 or Cau_ji_pla_0130
   Note: Included by getKEGGModelForOrganism (using HMMs)

2. rxn07807 (R08017), EC 1.-.-.-
   2 NADH + 2 H+ + Trinitrotoluene <=> H2O + 2 NAD+ + 4-Hydroxylamino-2,6-dinitrotoluene  (cytoplasm)
   Genes: Cau_ji_chr_2701 or Cau_ji_pla_0130
   Note: Included by getKEGGModelForOrganism (using HMMs)

3. rxn07832 (R08042), EC 1.-.-.-
   2 NADH + 2 H+ + Trinitrotoluene <=> H2O + 2 NAD+ + 2-Hydroxylamino-4,6-dinitrotoluene  (cytoplasm)
   Genes: Cau_ji_chr_2701 or Cau_ji_pla_0130
   Note: Included by getKEGGModelForOrganism (using HMMs)

4. 2,4-dinitrotoluene,NADH:oxygen oxidoreductase (4,5-hydroxylating, nitrite-releasing) (R09233), EC 1.14.12.24
   NADH + Oxygen + H+ + 2,4-Dinitrotoluene <=> NAD+ + Nitrite + 4-Methyl-5-nitrocatechol  (cytoplasm)
   Genes: Cau_ji_chr_0683
   Note: Included by getKEGGModelForOrganism (using HMMs)

Genes: Cau_ji_chr_2701, Cau_ji_pla_0130, Cau_ji_chr_0683